iAZ900 (auz107/DS_Lab): Fatty Acid Degradation
Organism: Saccharomyces cerevisiae S288C
43 reactions and 12 genes.

1. acetyl CoA C acetyltransferase octanoyl CoA peroxisomal (ACACT4p), EC 2.3.1.16
   3 Oxodecanoyl CoA + CoA => Acetyl CoA + Octanoyl CoA n C80CoA  (peroxisome)
   Genes: POT1 [YIL160C]

2. fatty acid oxidation octanoyl CoA peroxisomal (FAO80p)
   3 CoA + 3 H2O + 3 NAD+ + 3 O2 + Octanoyl CoA n C80CoA => 4 Acetyl CoA + 3 H + 3 Hydrogen peroxide + 3 Nicotinamide adenine dinucleotide reduced  (peroxisome)
   Genes: FOX2 [YKR009C] and POT1 [YIL160C] and POX1 [YGL205W]

3. peroxisomal acyl CoA thioesterase (PTE9x)
   H2O + Octanoyl CoA n C80CoA => CoA + H + octanoate n C80  (peroxisome)
   Genes: TES1 [YJR019C]

4. acetyl CoA C acyltransferase decanoyl CoA peroxisomal (ACACT5p), EC 2.3.1.16
   3 Oxododecanoyl CoA + CoA => Acetyl CoA + Decanoyl CoA n C100CoA  (peroxisome)
   Genes: POT1 [YIL160C]

5. acyl CoA oxidase decanoyl CoA peroxisomal (ACOAO4p), EC 1.3.3.6
   Decanoyl CoA n C100CoA + O2 => trans Dec 2 enoyl CoA + Hydrogen peroxide  (peroxisome)
   Genes: POX1 [YGL205W]

6. 3 hydroxyacyl CoA dehydratase 3 hydroxydecanoyl CoA peroxisomal (ECOAH4p), EC 4.2.1.17
   S 3 Hydroxydecanoyl CoA <=> trans Dec 2 enoyl CoA + H2O  (peroxisome)
   Genes: FOX2 [YKR009C]

7. peroxisomal acyl CoA thioesterase (PTE10x), EC 3.1.2.2
   Decanoyl CoA n C100CoA + H2O => CoA + Decanoate n C100 + H  (peroxisome)
   Genes: TES1 [YJR019C]

8. acetyl CoA C acetyltransferase dodecanoyl peroxisomal (ACACT6p), EC 2.3.1.16
   3 Oxotetradecanoyl CoA + CoA => Acetyl CoA + Dodecanoyl CoA n C120CoA  (peroxisome)
   Genes: POT1 [YIL160C]

9. acyl CoA oxidase dodecanoyl CoA peroxisomal (ACOAO5p), EC 1.3.3.6
   Dodecanoyl CoA n C120CoA + O2 => trans Dodec 2 enoyl CoA + Hydrogen peroxide  (peroxisome)
   Genes: POX1 [YGL205W]

10. 3 hydroxyacyl CoA dehydratase 3 hydroxydodecanoyl CoA peroxisomal (ECOAH5p), EC 4.2.1.17
   S 3 Hydroxydodecanoyl CoA <=> trans Dodec 2 enoyl CoA + H2O  (peroxisome)
   Genes: FOX2 [YKR009C]

11. peroxisomal acyl CoA thioesterase (PTE11x), EC 3.1.2.2
   Dodecanoyl CoA n C120CoA + H2O => CoA + Dodecanoate n C120 + H  (peroxisome)
   Genes: TES1 [YJR019C]

12. acetyl CoA acyltransferase tetradecanoyl CoA peroxisomal (ACACT7p), EC 2.3.1.16
   3 Oxohexadecanoyl CoA + CoA => Acetyl CoA + Tetradecanoyl CoA n C140CoA  (peroxisome)
   Genes: POT1 [YIL160C]

13. acyl CpA oxidase tetradecanoyl CoA peroxisomal (ACOAO6p), EC 1.3.3.6
   O2 + Tetradecanoyl CoA n C140CoA => Hydrogen peroxide + trans Tetradec 2 enoyl CoA  (peroxisome)
   Genes: POX1 [YGL205W]

14. 3 hydroxyacyl CoA dehydratase 3 hydroxytetradecanoyl CoA peroxisomal (ECOAH6p), EC 4.2.1.17
   S 3 Hydroxytetradecanoyl CoA <=> H2O + trans Tetradec 2 enoyl CoA  (peroxisome)
   Genes: FOX2 [YKR009C]

15. peroxisomal acyl CoA thioesterase (PTE7x), EC 3.1.2.2
   H2O + Tetradecanoyl CoA n C140CoA => CoA + H + tetradecanoate n C140  (peroxisome)
   Genes: TES1 [YJR019C]

16. acetyl CoA acyltransferase hexadecanoyl CoA peroxisomal (ACACT8p), EC 2.3.1.16
   3 Oxooctadecanoyl CoA + CoA => Acetyl CoA + Palmitoyl CoA n C160CoA  (peroxisome)
   Genes: POT1 [YIL160C]

17. acyl CoA oxidase hexadecanoyl CoA peroxisomal (ACOAO7p), EC 1.3.3.6
   O2 + Palmitoyl CoA n C160CoA => Hydrogen peroxide + trans Hexadec 2 enoyl CoA  (peroxisome)
   Genes: POX1 [YGL205W]

18. 3 hydroxyacyl CoA dehydratase 3 hydroxyhexadecanoyl CoA peroxisomal (ECOAH7p), EC 4.2.1.17
   S 3 Hydroxyhexadecanoyl CoA <=> H2O + trans Hexadec 2 enoyl CoA  (peroxisome)
   Genes: FOX2 [YKR009C]

19. peroxisomal acyl CoA thioesterase (PTE2x), EC 3.1.2.2, 3.1.2.22
   H2O + Palmitoyl CoA n C160CoA => CoA + H + Hexadecanoate n C160  (peroxisome)
   Genes: TES1 [YJR019C]

20. acyl CoA oxidase hexacanoyl CoA peroxisomal (ACOAO9p), EC 1.3.3.6
   Hexacosanoyl CoA n C260CoA + O2 => Hydrogen peroxide + trans Hexacos 2 enoyl CoA  (peroxisome)
   Genes: POX1 [YGL205W]

21. 3 hydroxyacyl CoA dehydratase 3 hydroxyhexacosyl CoA peroxisomal (ECOAH11p), EC 4.2.1.17
   H2O + trans Hexacos 2 enoyl CoA <=> S 3 Hydroxyhexacosyl CoA  (peroxisome)
   Genes: FOX2 [YKR009C]

22. 3 hydroxyacyl CoA dehydrogenase 3 oxohexacosyl CoA peroxisomal (HACD10p), EC 1.1.1.35
   S 3 Hydroxyhexacosyl CoA + NAD+ <=> 3 Oxohexacosyl CoA + H + Nicotinamide adenine dinucleotide reduced  (peroxisome)
   Genes: FOX2 [YKR009C]

23. acetyl CoA acyltransferase tetracosanoyl CoA peroxisomal (ACACT9p), EC 2.3.1.16
   3 Oxohexacosyl CoA + CoA => Acetyl CoA + tetracosanoyl CoA n C240CoA  (peroxisome)
   Genes: POT1 [YIL160C]

24. fatty acid oxidation tetradecansoyl CoA peroxisomal (FAO240p)
   3 CoA + 3 H2O + 3 NAD+ + 3 O2 + tetracosanoyl CoA n C240CoA => 3 Acetyl CoA + 3 H + 3 Hydrogen peroxide + 3 Nicotinamide adenine dinucleotide reduced + Stearoyl CoA n C180CoA  (peroxisome)
   Genes: FOX2 [YKR009C] and POT1 [YIL160C] and POX1 [YGL205W]

25. acyl CoA oxidase octadecanoyl CoA peroxisomal (ACOAO8p), EC 1.3.3.6
   O2 + Stearoyl CoA n C180CoA => Hydrogen peroxide + trans Octadec 2 enoyl CoA  (peroxisome)
   Genes: POX1 [YGL205W]

26. 3 hydroxyacyl CoA dehydratase 3 hydroxyoctadecanoyl CoA peroxisomal (ECOAH8p), EC 4.2.1.17
   S 3 Hydroxyoctadecanoyl CoA <=> H2O + trans Octadec 2 enoyl CoA  (peroxisome)
   Genes: FOX2 [YKR009C]

27. peroxisomal acyl CoA thioesterase (PTE8x), EC 3.1.2.2
   H2O + Stearoyl CoA n C180CoA => CoA + H + octadecanoate n C180  (peroxisome)
   Genes: TES1 [YJR019C]

28. peroxisomal acyl CoA thioesterase (PTE12x)
   H2O + tetracosanoyl CoA n C240CoA => CoA + H + tetracosanoate n C240  (peroxisome)
   Genes: TES1 [YJR019C]

29. fatty acid oxidation (FAO141p_even)
   6 CoA + 6 H2O + 6 NAD+ + Nicotinamide adenine dinucleotide phosphate reduced + 6 O2 + Tetradecenoyl CoA n C141CoA => 7 Acetyl CoA + 5 H + 6 Hydrogen peroxide + 6 Nicotinamide adenine dinucleotide reduced + NADP+  (peroxisome)
   Genes: (ECI1 [YLR284C] and FOX2 [YKR009C] and POT1 [YIL160C] and POX1 [YGL205W] and SPS19 [YNL202W]) or (DCI1 [YOR180C] and FOX2 [YKR009C] and POT1 [YIL160C] and POX1 [YGL205W] and SPS19 [YNL202W]) or (DCI1 [YOR180C] and ECI1 [YLR284C] and FOX2 [YKR009C] and POT1 [YIL160C] and POX1 [YGL205W] and SPS19 [YNL202W])

30. Fatty acid oxidation (FAO141p_odd)
   6 CoA + 6 H2O + 6 NAD+ + 5 O2 + Tetradecenoyl CoA n C141CoA => 7 Acetyl CoA + 6 H + 5 Hydrogen peroxide + 6 Nicotinamide adenine dinucleotide reduced  (peroxisome)
   Genes: (ECI1 [YLR284C] and FOX2 [YKR009C] and POT1 [YIL160C] and POX1 [YGL205W]) or (DCI1 [YOR180C] and FOX2 [YKR009C] and POT1 [YIL160C] and POX1 [YGL205W])

31. Fatty acid oxidation (FAO161p_even)
   7 CoA + 7 H2O + Hexadecenoyl CoA n C161CoA + 7 NAD+ + Nicotinamide adenine dinucleotide phosphate reduced + 7 O2 => 8 Acetyl CoA + 6 H + 7 Hydrogen peroxide + 7 Nicotinamide adenine dinucleotide reduced + NADP+  (peroxisome)
   Genes: (ECI1 [YLR284C] and FOX2 [YKR009C] and POT1 [YIL160C] and POX1 [YGL205W] and SPS19 [YNL202W]) or (DCI1 [YOR180C] and FOX2 [YKR009C] and POT1 [YIL160C] and POX1 [YGL205W] and SPS19 [YNL202W]) or (DCI1 [YOR180C] and ECI1 [YLR284C] and FOX2 [YKR009C] and POT1 [YIL160C] and POX1 [YGL205W] and SPS19 [YNL202W])

32. Fatty acid oxidation (FAO161p_odd)
   7 CoA + 7 H2O + Hexadecenoyl CoA n C161CoA + 7 NAD+ + 6 O2 => 8 Acetyl CoA + 7 H + 6 Hydrogen peroxide + 7 Nicotinamide adenine dinucleotide reduced  (peroxisome)
   Genes: (ECI1 [YLR284C] and FOX2 [YKR009C] and POT1 [YIL160C] and POX1 [YGL205W]) or (DCI1 [YOR180C] and FOX2 [YKR009C] and POT1 [YIL160C] and POX1 [YGL205W])

33. Fatty acid oxidation (FAO181p_even)
   8 CoA + 8 H2O + 8 NAD+ + Nicotinamide adenine dinucleotide phosphate reduced + 8 O2 + Octadecenoyl CoA n C181CoA => 9 Acetyl CoA + 7 H + 8 Hydrogen peroxide + 8 Nicotinamide adenine dinucleotide reduced + NADP+  (peroxisome)
   Genes: (ECI1 [YLR284C] and FOX2 [YKR009C] and POT1 [YIL160C] and POX1 [YGL205W] and SPS19 [YNL202W]) or (DCI1 [YOR180C] and FOX2 [YKR009C] and POT1 [YIL160C] and POX1 [YGL205W] and SPS19 [YNL202W]) or (DCI1 [YOR180C] and ECI1 [YLR284C] and FOX2 [YKR009C] and POT1 [YIL160C] and POX1 [YGL205W] and SPS19 [YNL202W])

34. Fatty acid oxidation (FAO181p_odd)
   8 CoA + 8 H2O + 8 NAD+ + 7 O2 + Octadecenoyl CoA n C181CoA => 9 Acetyl CoA + 8 H + 7 Hydrogen peroxide + 8 Nicotinamide adenine dinucleotide reduced  (peroxisome)
   Genes: (ECI1 [YLR284C] and FOX2 [YKR009C] and POT1 [YIL160C] and POX1 [YGL205W]) or (DCI1 [YOR180C] and FOX2 [YKR009C] and POT1 [YIL160C] and POX1 [YGL205W])

35. Fatty acid oxidation (FAO182p_eveneven)
   8 CoA + 8 H2O + 8 NAD+ + 2 Nicotinamide adenine dinucleotide phosphate reduced + 8 O2 + Octadecynoyl CoA n C182CoA => 9 Acetyl CoA + 6 H + 8 Hydrogen peroxide + 8 Nicotinamide adenine dinucleotide reduced + 2 NADP+  (peroxisome)
   Genes: (DCI1 [YOR180C] and FOX2 [YKR009C] and POT1 [YIL160C] and POX1 [YGL205W] and SPS19 [YNL202W]) or (ECI1 [YLR284C] and FOX2 [YKR009C] and POT1 [YIL160C] and POX1 [YGL205W] and SPS19 [YNL202W]) or (DCI1 [YOR180C] and ECI1 [YLR284C] and FOX2 [YKR009C] and POT1 [YIL160C] and POX1 [YGL205W] and SPS19 [YNL202W])

36. Fatty acid oxidation (FAO182p_evenodd)
   8 CoA + 8 H2O + 8 NAD+ + Nicotinamide adenine dinucleotide phosphate reduced + 7 O2 + Octadecynoyl CoA n C182CoA => 9 Acetyl CoA + 7 H + 7 Hydrogen peroxide + 8 Nicotinamide adenine dinucleotide reduced + NADP+  (peroxisome)
   Genes: (ECI1 [YLR284C] and FOX2 [YKR009C] and POT1 [YIL160C] and POX1 [YGL205W] and SPS19 [YNL202W]) or (DCI1 [YOR180C] and FOX2 [YKR009C] and POT1 [YIL160C] and POX1 [YGL205W] and SPS19 [YNL202W])

37. Fatty acid oxidation (FAO182p_oddodd)
   8 CoA + 8 H2O + 8 NAD+ + 6 O2 + Octadecynoyl CoA n C182CoA => 9 Acetyl CoA + 8 H + 6 Hydrogen peroxide + 8 Nicotinamide adenine dinucleotide reduced  (peroxisome)
   Genes: (ECI1 [YLR284C] and FOX2 [YKR009C] and POT1 [YIL160C] and POX1 [YGL205W]) or (DCI1 [YOR180C] and FOX2 [YKR009C] and POT1 [YIL160C] and POX1 [YGL205W])

38. 3 hydroxyacyl CoA dehydrogenase 3 oxodecanoyl CoA peroxisomal (HACD4p), EC 1.1.1.35
   3 Oxodecanoyl CoA + H + Nicotinamide adenine dinucleotide reduced <=> S 3 Hydroxydecanoyl CoA + NAD+  (peroxisome)
   Genes: FOX2 [YKR009C]

39. 3 hydroxyacyl CoA dehydrogenase 3 oxodecanoyl CoA peroxisomal (HACD5p), EC 1.1.1.35
   3 Oxododecanoyl CoA + H + Nicotinamide adenine dinucleotide reduced <=> S 3 Hydroxydodecanoyl CoA + NAD+  (peroxisome)
   Genes: FOX2 [YKR009C]

40. 3 Hydroxyacyl CoA dehydrogenase 3 oxotetradecanoyl CoA peroxisomal (HACD6p), EC 1.1.1.35
   3 Oxotetradecanoyl CoA + H + Nicotinamide adenine dinucleotide reduced <=> S 3 Hydroxytetradecanoyl CoA + NAD+  (peroxisome)
   Genes: FOX2 [YKR009C]

41. 3 hydroxyacyl CoA dehydrogenase 3 oxohexadecanoyl CoA peroxisomal (HACD7p), EC 1.1.1.35
   3 Oxohexadecanoyl CoA + H + Nicotinamide adenine dinucleotide reduced <=> S 3 Hydroxyhexadecanoyl CoA + NAD+  (peroxisome)
   Genes: FOX2 [YKR009C]

42. 3 hydroxyacyl CoA dehydrogenase 3 oxooctadecanoyl CoA peroxisomal (HACD8p), EC 1.1.1.35
   3 Oxooctadecanoyl CoA + H + Nicotinamide adenine dinucleotide reduced <=> S 3 Hydroxyoctadecanoyl CoA + NAD+  (peroxisome)
   Genes: FOX2 [YKR009C]

43. elmitaldehyde NADplus oxidoreductase (PALOXR), EC 1.2.1.48
   Hexadecanal + NAD+ + H2O <=> Hexadecanoate n C160 + Nicotinamide adenine dinucleotide reduced + H  (cytosol)
   Genes: ALD2 [YMR170C] or ALD3 [YMR169C] or ALD4 [YOR374W] or ALD5 [YER073W] or ALD6 [YPL061W]